Ecoli_iAF1260.glc.l3 (cnapy-org/metabolic-pathway-maps): Glyoxylate Metabolism
Organism: an organism or community that the file does not name
4 reactions.
The model file names no subsystems; reactions are grouped by the subsystem or pathway that their identifiers have in BiGG, VMH, KEGG or MetaCyc, so a group may be only a fragment of its pathway.

1. glycerate kinase, EC 2.7.1.31
   ATP + (R)-Glycerate → 3-Phospho-D-glycerate + ADP + H+  (cytosol)

2. Glycolate dehydrogenase (NAD), EC 1.1.1.26, 1.1.1.29, 1.1.1.79
   Glyoxylate + H+ + NADH → Glycolate + NAD+  (cytosol)

3. Glycolate dehydrogenase (NADP), EC 1.1.1.79
   Glyoxylate + H+ + NADPH → Glycolate + NADP+  (cytosol)

4. glyoxalate carboligase, EC 4.1.1.47
   2 Glyoxylate + H+ → 2-Hydroxy-3-oxopropanoate + CO2  (cytosol)